One subsystem of Path2Models BMID000000142390, a genome-scale metabolic model of Escherichia coli str. K-12 substr. MDS42: 11 reactions and 15 genes.
The model assigns no subsystems; reactions are grouped by the KEGG pathway of their KEGG reaction, so a group may be only a fragment of its pathway. Arrows are two-way because the pipeline did not curate directions.

- 2 H(+) + 3 H2O + 3 NADP(+) + hydrogen selenide <=> 5 H(+) + selenous acid + 3 NADPH in the intracellular. Hydrogen selenide:NADP+ oxidoreductase (EC 1.8.1.2, 1.8.1.9), encoded by ECMDS42_0740. KEGG R03596.
- selenic acid + AH2 <=> selenous acid + H2O + an oxidized electron acceptor in the intracellular. selenite:reduced acceptor oxidoreductase (EC 1.97.1.9), encoded by ECMDS42_1257 or ECMDS42_1258 or ECMDS42_2378 or ECMDS42_2380 or ECMDS42_2381. KEGG R07229.
- H(+) + L-alanine zwitterion + an oxidized electron acceptor + hydrogen selenide <=> AH2 + L-selenocysteine zwitterion in the intracellular. L-selenocysteine selenide-lyase (L-alanine-forming) (EC 4.4.1.16), encoded by ECMDS42_1351. KEGG R03599.
- H2O + ATP + hydrogen selenide <=> H(+) + selenophosphate + AMP + phosphate in the intracellular. ATP:selenide, water phosphotransferase (EC 2.7.9.3), encoded by ECMDS42_1439. KEGG R03595.
- H(+) + phosphate + L-selenocysteinyl-tRNA(Sec) <=> selenophosphate + L-seryl-tRNA(Sec) in the intracellular. selenophosphate:L-seryl-tRNASec selenium transferase (EC 2.9.1.1), encoded by ECMDS42_3028. KEGG R08219.
- 2 H(+) + selenic acid + ATP <=> 2 H(+) + diphosphate(3-) + adenosine 5'-phosphoselenate in the intracellular. ATP:selenate adenylyltransferase (EC 2.7.7.4), encoded by ECMDS42_2257. KEGG R04929.
- diphosphate(3-) + AMP + Sem-tRNA(Met) <=> L-selenomethionine + ATP + tRNA(Met) in the intracellular. Selenomethionine:tRNAMet ligase (AMP-forming) (EC 6.1.1.10), encoded by ECMDS42_1680. KEGG R04773.
- 5 H(+) + L-selenomethionine + tetrahydropteroyltri-L-glutamate(4-) <=> 5 H(+) + selenohomocysteine + 5-methyltetrahydropteroyltri-L-glutamate(4-) in the intracellular. 5-methyltetrahydropteroyltri-L-glutamate:L-selenohomocysteine Se-methyltransferase (EC 2.1.1.13, 2.1.1.14), encoded by ECMDS42_3269 or ECMDS42_3457. KEGG R09365.
- 2 H(+) + NH4(+) + pyruvate + selenohomocysteine <=> 2 H(+) + L-selenocystathionine + H2O in the intracellular. Selenocystathionine L-homocysteine-lyase (deaminating) (EC 4.4.1.8), encoded by ECMDS42_1292 or ECMDS42_2484. KEGG R04941.
- H2O + Se-methyl-L-selenocysteine zwitterion <=> NH4(+) + pyruvate + methylselenol in the intracellular. Se-methyl-L-selenocysteine methaneselenol-lyase (deaminating; pyruvate-forming) (EC 4.4.1.16), encoded by ECMDS42_1351. KEGG R09366.
- 2 H2O + 2 NADP(+) + methylselenol <=> 2 H(+) + Methylselenic acid + 2 NADPH in the intracellular. methaneselenol:NADP+ oxidoreductase (EC 1.8.1.9), encoded by ECMDS42_0740. KEGG R09372.

Subsystem: Selenocompound metabolism